Valine, leucine, and isoleucine metabolism in an organism or community that the file does not name
Subsystem of Marino_base (Unsaif/metabolic_modelling_advancements), a genome-scale metabolic model of an organism or community that the file does not name. It holds 21 reactions and 20 genes.
The model file names no subsystems; reactions are grouped by the subsystem or pathway that their identifiers have in BiGG, VMH, KEGG or MetaCyc, so a group may be only a fragment of its pathway.

reaction | equation | compartment | EC | gene rule | PMID
3HBCOAHL: 3-hydroxyisobutyryl-CoA hydrolase | H2O + (S)-3-Hydroxyisobutyryl-CoA → CoA + H+ + 3-Hydroxy-2-methylpropanoate | cytosol | 3.1.2.4 | - | -
HIBDkt: 3-hydroxyisobutyrate dehydrogenase | NAD+ + 3-Hydroxy-2-methylpropanoate → H+ + NADH + (S)-Methylmalonate semialdehyde | cytosol | 1.1.1.35 | WP_014576394.1 | -
ACOADH2: Acyl CoA dehydrogenase  isobutyryl CoA | O2 + 2 Isobutyryl-CoA → 2 H2O + 2 2-Methylprop-2-enoyl-CoA | cytosol | 1.3.99.2 | WP_014576391.1 | -
DHAD1: Dihydroxy-acid dehydratase (2,3-dihydroxy-3-methylbutanoate) | (R)-2,3-Dihydroxy-3-methylbutanoate → 3-Methyl-2-oxobutanoate + H2O | cytosol | 4.2.1.9 | WP_014578545.1 or WP_041644970.1 | -
IPPS: 2-isopropylmalate synthase | 3-Methyl-2-oxobutanoate + Acetyl-CoA + H2O → 3-Carboxy-3-hydroxy-4-methylpentanoate + CoA + H+ | cytosol | 2.3.3.13 | WP_014576083.1 or WP_014577403.1 | -
IPPMIb: 2-isopropylmalate hydratase | 2-Isopropylmaleate + H2O ⇌ 3-Carboxy-3-hydroxy-4-methylpentanoate | cytosol | 4.2.1.33 | (WP_014577190.1 and WP_014577191.1) or (WP_014577881.1 and WP_014577882.1) | -
VALDHr: Valine dehydrogenase | H2O + NAD+ + L-Valine ⇌ 3-Methyl-2-oxobutanoate + H+ + NADH + Ammonium | cytosol | 1.4.1.23, 1.4.1.9 | WP_041645444.1 | -
VALTA: Valine transaminase | 2-Oxoglutarate + L-Valine ⇌ 3-Methyl-2-oxobutanoate + L-Glutamate | cytosol | 2.6.1.6 | WP_008170880.1 | -
VPAMTr: Valine-pyruvate aminotransferase | 3-Methyl-2-oxobutanoate + L-Alanine → Pyruvate + L-Valine | cytosol | 2.6.1.66 | WP_014576729.1 | -
ACHBS: 2-aceto-2-hydroxybutanoate synthase | 2-Oxobutanoate + H+ + Pyruvate → (S)-2-Aceto-2-hydroxybutanoate + CO2 | cytosol | 2.2.1.6 | (WP_008170692.1 and WP_014576077.1) or (WP_014576492.1 and WP_014576493.1) | -
KARA2: Ketol-acid reductoisomerase (2-Acetolactate) | (S)-2-Aceto-2-hydroxybutanoate + H+ + NADPH ⇌ (R)-2,3-Dihydroxy-3-methylpentanoate + NADP+ | cytosol | 1.1.1.86 | WP_008170689.1 | -
DHAD2: Dihydroxy-acid dehydratase (2,3-dihydroxy-3-methylpentanoate) | (R)-2,3-Dihydroxy-3-methylpentanoate → (S)-3-Methyl-2-oxopentanoate + H2O | cytosol | 4.2.1.9 | WP_014578545.1 or WP_041644970.1 | -
ILETA: Isoleucine transaminase | 2-Oxoglutarate + L-Isoleucine ⇌ (S)-3-Methyl-2-oxopentanoate + L-Glutamate | cytosol | 2.6.1.42 | WP_008170880.1 | -
LEUTAi: Leucine transaminase (irreversible) | 4-Methyl-2-oxopentanoate + L-Glutamate → 2-Oxoglutarate + L-Leucine | cytosol | 2.6.1.67 | WP_008170880.1 | -
LLEUDr: L leucine dehydrogenase | H2O + L-Leucine + NAD+ ⇌ 4-Methyl-2-oxopentanoate + H+ + NADH + Ammonium | cytosol | 1.4.1.9 | WP_041645444.1 | -
ACLS: Acetolactate synthase | H+ + 2 Pyruvate → (S)-2-Acetolactate + CO2 | cytosol | 2.2.1.6 | (WP_008170692.1 and WP_014576077.1) or (WP_014576492.1 and WP_014576493.1) | -
KARA1: Ketol-acid reductoisomerase (2,3-dihydroxy-3-methylbutanoate) | (R)-2,3-Dihydroxy-3-methylbutanoate + NADP+ ⇌ (S)-2-Acetolactate + H+ + NADPH | cytosol | 1.1.1.86 | WP_008170689.1 | -
IPMD: 3-isopropylmalate dehydrogenase | 3-Carboxy-2-hydroxy-4-methylpentanoate + NAD+ → 3-Carboxy-4-methyl-2-oxopentanoate + H+ + NADH | cytosol | 1.1.1.85 | WP_041645234.1 | -
OMCDC: 2-Oxo-4-methyl-3-carboxypentanoate decarboxylation | 3-Carboxy-4-methyl-2-oxopentanoate + H+ → 4-Methyl-2-oxopentanoate + CO2 | cytosol | 1.1.1.85 | none (spontaneous) | -
IPPMIa: 3-isopropylmalate dehydratase | 3-Carboxy-2-hydroxy-4-methylpentanoate ⇌ 2-Isopropylmaleate + H2O | cytosol | 4.2.1.33 | (WP_014577190.1 and WP_014577191.1) or (WP_014577881.1 and WP_014577882.1) | -
THRD_L: L-threonine deaminase | L-Threonine → 2-Oxobutanoate + Ammonium | cytosol | 4.3.1.19 | WP_014578420.1 | -